L-phenylalanine biosynthesis I in an organism or community that the file does not name
Subsystem of GCA_000010425.1 (dienerlab/2026_strain_course), a genome-scale metabolic model of an organism or community that the file does not name. It holds 11 reactions and 2 genes.

- 2-Oxoglutarate + L-Aspartate <-> L-Glutamate + Oxaloacetate in the cytosol. L-Aspartate:2-oxoglutarate aminotransferase (EC 2.6.1.1, 2.6.1.57, 2.6.1.27), encoded by AP009256_1_205 or AP009256_1_254.
- 2-Oxoglutarate + L-Tryptophan <-> L-Glutamate + Indolepyruvate in the cytosol. L-Tryptophan:2-oxoglutarate aminotransferase (EC 2.6.1.1, 2.6.1.57, 2.6.1.27), encoded by AP009256_1_205 or AP009256_1_254.
- 2-Oxoglutarate + L-Phenylalanine <-> L-Glutamate + Phenylpyruvate in the cytosol. L-Phenylalanine:2-oxoglutarate aminotransferase (EC 2.6.1.1, 2.6.1.57, 2.6.1.27), encoded by AP009256_1_205 or AP009256_1_254.
- 2-Oxoglutarate + L-Tyrosine <-> L-Glutamate + p-hydroxyphenylpyruvate in the cytosol. L-Tyrosine:2-oxoglutarate aminotransferase (EC 2.6.1.1, 2.6.1.57, 2.6.1.27), encoded by AP009256_1_205 or AP009256_1_254.
- 2-Oxoglutarate + L-Cysteine <-> L-Glutamate + Mercaptopyruvate in the cytosol. L-Cysteine:2-oxoglutarate aminotransferase (EC 2.6.1.1, 2.6.1.57, 2.6.1.27), encoded by AP009256_1_205 or AP009256_1_254.
- 2-Oxoglutarate + L-Cysteate <-> L-Glutamate + 3-Sulfopyruvate in the cytosol. L-Cysteate:2-oxoglutarate aminotransferase (EC 2.6.1.1, 2.6.1.57, 2.6.1.27), encoded by AP009256_1_205 or AP009256_1_254.
- 2-Oxoglutarate + 3-Sulfinoalanine <-> L-Glutamate + 3-Sulfinopyruvate in the cytosol. 3-Sulfino-L-alanine:2-oxoglutarate aminotransferase (EC 2.6.1.1, 2.6.1.57, 2.6.1.27), encoded by AP009256_1_205 or AP009256_1_254.
- 2-Oxoglutarate + 5-Hydroxy-L-tryptophan <-> L-Glutamate + 5-Hydroxyindolepyruvate in the cytosol. 5-Hydroxy-L-tryptophan:2-oxoglutarate aminotransferase (EC 2.6.1.1, 2.6.1.57, 2.6.1.27), encoded by AP009256_1_205 or AP009256_1_254.
- L-Glutamate + 4-methylthio 2-oxobutyrate <-> 2-Oxoglutarate + L-Methionine in the cytosol. 2-keto-4-methylthiobutyrate transamination (EC 2.6.1.1, 2.6.1.57, 2.6.1.27), encoded by AP009256_1_205 or AP009256_1_254.
- 2-Oxoglutarate + (2S,4R)-2-amino-4-hydroxypentanedioate <-> L-Glutamate + (2R)-2-hydroxy-4-oxopentanedioate in the cytosol. L-erythro-4-Hydroxyglutamate:2-oxoglutarate aminotransferase (EC 2.6.1.1, 2.6.1.57, 2.6.1.27), encoded by AP009256_1_205 or AP009256_1_254.
- Oxaloacetate + Pretyrosine <-> L-Aspartate + Prephenate in the cytosol. L-arogenate:2-oxoglutarate aminotransferase (EC 2.6.1.1, 2.6.1.57, 2.6.1.27), encoded by AP009256_1_205 or AP009256_1_254.

Genes: AP009256_1_205, AP009256_1_254